peptidoglycan maturation (meso-diaminopimelate containing) in an organism or community that the file does not name
Subsystem of SRR22360833_bin.26 (ParkinsonLab/Chicken_microbiome), a genome-scale metabolic model of an organism or community that the file does not name. It holds 5 reactions and 2 genes.
The model file names no subsystems; reactions are grouped by the subsystem or pathway that their identifiers have in BiGG, VMH, KEGG or MetaCyc, so a group may be only a fragment of its pathway.

- H2O + two linked disacharide pentapeptide murein units (uncrosslinked, middle of chain) ⇌ D-Alanine + two linked disacharide pentapeptide and tetrapeptide murein units (uncrosslinked, middle of chain) in the cytosol. murein D,D-carboxypeptidase (murein5p5p) (periplasm) (EC 3.4.16.4), encoded by k141_124697_12251_10716 or k141_184834_26725_24875.
- D-Alanine + two disacharide linked murein units, tetrapeptide corsslinked tetrapeptide (A2pm->D-ala) (middle of chain) → H2O + two disacharide linked murein units, pentapeptide crosslinked tetrapeptide (A2pm->D-ala) (middle of chain) in the cytosol. murein D,D-carboxypeptidase (murein5px4p) (periplasm) (EC 3.4.16.4), encoded by k141_124697_12251_10716 or k141_184834_26725_24875.
- D-Alanine + three disacharide linked murein units (tetrapeptide crosslinked tetrapeptide (A2pm->D-ala) & tetrapeptide corsslinked tetrapeptide (A2pm->D-ala)) (middle of chain) → H2O + three disacharide linked murein units (pentapeptide crosslinked tetrapeptide (A2pm->D-ala) tetrapeptide corsslinked tetrapeptide (A2pm->D-ala)) (middle of chain) in the cytosol. murein D,D-carboxypeptidase (murein5px4px4p) (periplasm) (EC 3.4.16.4), encoded by k141_124697_12251_10716 or k141_184834_26725_24875.
- H2O + two linked disacharide pentapeptide and tetrapeptide murein units (uncrosslinked, middle of chain) ⇌ D-Alanine + two linked disacharide tetrapeptide murein units (uncrosslinked, middle of chain) in the cytosol. murein D,D-carboxypeptidase (murein5p4p) (periplasm) (EC 3.4.16.4), encoded by k141_124697_12251_10716 or k141_184834_26725_24875.
- H2O + two linked disacharide pentapeptide and tripeptide murein units (uncrosslinked, middle of chain) ⇌ D-Alanine + two linked disacharide tetrapeptide and tripeptide murein units (uncrosslinked, middle of chain) in the cytosol. murein D,D-carboxypeptidase (murein5p3p) (periplasm) (EC 3.4.16.4), encoded by k141_124697_12251_10716 or k141_184834_26725_24875.

Genes: k141_124697_12251_10716, k141_184834_26725_24875